filtered-Reactions.tbl (DriesClose/Validation-PaRMMoSaHN): coumarins biosynthesis (engineered)
Organism: an organism or community that the file does not name
3 reactions and 1 gene.

1. S-Adenosyl-L-methionine:caffeoyl-CoA 3-O-methyltransferase (rxn01426_c0), EC 2.1.1.104
   S-Adenosyl-L-methionine + Caffeoyl-CoA <=> H+ + S-Adenosyl-homocysteine + Feruloyl-CoA  (cytosol)
   Genes: EABAIN_09330
   KEGG R01942; MetaNetX MNXR107243

2. S-adenosyl-L-methionine:caffeoyl-CoA 3-O-methyltransferase (rxn04432_c0), EC 2.1.1.104
   S-Adenosyl-L-methionine + 5-Hydroxyferuloyl-CoA <=> 2 H+ + S-Adenosyl-homocysteine + Sinapoyl-CoA  (cytosol)
   Genes: EABAIN_09330
   KEGG R06578; MetaNetX MNXR110365

3. Ferulate:CoA ligase (AMP-forming) (rxn01571_c0), EC 6.2.1.34
   ATP + CoA + Ferulate => PPi + H+ + AMP + Feruloyl-CoA  (cytosol)
   KEGG R02194; MetaNetX MNXR99582